Amino acids and related molecules in an organism or community that the file does not name
Subsystem of SRR9206443.asm1 (Gibbons-Lab/2021_microbiome_course_data), a genome-scale metabolic model of an organism or community that the file does not name. It holds 18 reactions and 12 genes.
The model file names no subsystems; reactions are grouped by the subsystem or pathway that their identifiers have in BiGG, VMH, KEGG or MetaCyc, so a group may be only a fragment of its pathway.

- Acetyl-CoA + H2O + 2,3,4,5-Tetrahydrodipicolinate ⇌ N Acetyl L 2 amino 6 oxopimelate + CoA in the cytosol. Tetrahydrodipicolinate acetyltransferase (EC 2.3.1.-, 2.3.1.89), no gene assigned.
- N Acetyl L 2 amino 6 oxopimelate + L-Glutamate → N6 Acetyl LL 2 6 diaminopimelate + 2-Oxoglutarate in the cytosol. Acetyl L L diaminopimelate aminotransferase, encoded by k141_5_7.
- N6 Acetyl LL 2 6 diaminopimelate + H2O ⇌ LL-2,6-Diaminoheptanedioate + Acetate in the cytosol. N6 acetyl LL 2 6 diaminoheptanedioate amidohydrolase, no gene assigned.
- L-Glutamate + 3-(Imidazol-4-yl)-2-oxopropyl phosphate ⇌ 2-Oxoglutarate + L-Histidinol phosphate in the cytosol. Histidinol phosphate transaminase (EC 2.6.1.9), encoded by k141_89_62.
- (R)-2,3-Dihydroxy-3-methylpentanoate → R 2 Oxo 3 methylpentanoate + H2O in the cytosol. Dihydroxy acid dehydratase  2 3 dihydroxy 3 methylpentanoate, encoded by k141_180_28.
- H2O + L-Isoleucine + NAD+ ⇌ R 2 Oxo 3 methylpentanoate + H+ + NADH + Ammonium in the cytosol. Isoleucine dehydrogenase (EC 1.4.1.20, 1.4.1.9), no gene assigned.
- L-Glutamine + 5-[(5-phospho-1-deoxyribulos-1-ylamino)methylideneamino]-1-(5-phosphoribosyl)imidazole-4-carboxamide → 5-Amino-1-(5-Phospho-D-ribosyl)imidazole-4-carboxamide + D-erythro-1-(Imidazol-4-yl)glycerol 3-phosphate + L-Glutamate + H+ in the cytosol. Imidazole glycerol 3 phosphate synthase (EC 2.4.2.-, 4.1.3.-), encoded by k141_152_22 or (k141_152_22 and k141_152_24).
- D-erythro-1-(Imidazol-4-yl)glycerol 3-phosphate → H2O + 3-(Imidazol-4-yl)-2-oxopropyl phosphate in the cytosol. Imidazoleglycerol phosphate dehydratase (EC 4.2.1.19), encoded by k141_89_61.
- 4-Imidazolone-5-propanoate + H2O → N-Formimidoyl-L-glutamate in the cytosol. Imidazolonepropionase (EC 3.5.2.7), encoded by k141_17_4.
- L Methionine S oxide + Reduced thioredoxin → H2O + L-Methionine + Oxidized thioredoxin in the cytosol. L methionine S oxide reductase  trdrd (EC 1.8.4.13, 1.8.4.14), encoded by k141_75_11.
- Hydrogen peroxide + L-Methionine → H2O + L methionine R oxide in the cytosol. L methionine R oxide  H2O2, encoded by k141_75_11.
- L methionine R oxide + Reduced thioredoxin → H2O + L-Methionine + Oxidized thioredoxin in the cytosol. L methionine R oxide reductase  trdrd, encoded by k141_75_11.
- H2O + 1-(5-Phosphoribosyl)-AMP → 1-(5-Phosphoribosyl)-5-[(5-phosphoribosylamino)methylideneamino]imidazole-4-carboxamide in the cytosol. Phosphoribosyl AMP cyclohydrolase (EC 3.5.4.19), encoded by k141_152_21.
- H2O + S-Ribosyl-L-homocysteine → L-Homocysteine + D-Ribose in the cytosol. 5 deoxyribos 5 ylhomocysteinase (EC 4.4.1.21), no gene assigned.
- L-Cysteate + H+ → CO2 + Taurine in the cytosol. Sulfinoalanine decarboxylase (EC 4.1.1.15, 4.1.1.29), no gene assigned.
- Methanethiol + O-Succinyl-L-homoserine → H+ + L-Methionine + Succinate in the cytosol. O succinylhomoserine lyase  methanethiol (EC 4.2.99.9), encoded by k141_87_29.
- L-Cysteine + H2O → Hydrogen sulfide + Ammonium + Pyruvate in the cytosol. Tryptophanase  L cysteine (EC 4.4.1.1, 4.4.1.28, 4.4.1.8), encoded by k141_195_72.
- 2-keto-4-methylthiobutyrate + L-Aspartate → L-Methionine + Oxaloacetate in the cytosol. 2 keto 4 methylthiobutyrate transamination, encoded by k141_171_13.